One subsystem of AGORA2 Staphylococcus aureus subsp aureus VRS7, a genome-scale metabolic model of Staphylococcus aureus subsp aureus VRS7, version 2.01: 3 reactions and 3 genes.

1. L-arabinitol:NADP oxidoreductase, EC 1.1.1.21
   L-arabinitol + NADP+ ⇌ L-arabinose + H+ + NADPH  (cytosol)
   Genes: MQM_RS13780 or MQM_RS08130

2. L-ribulose-5-phosphate 3-epimerase, EC 5.1.3.22, 5.-.-.-
   L-Ribulose 5-phosphate ⇌ L-Xylulose 5-phosphate  (cytosol)
   Genes: 1116220.3.1167_38.peg

3. UDPglucoseNAD+ oxidoreductase, EC 1.1.1.22
   H2O + 2 NAD+ + UDPglucose ⇌ 3 H+ + 2 NADH + UDP-D-glucuronate  (cytosol)

Genes: MQM_RS13780, MQM_RS08130, 1116220.3.1167_38.peg

Subsystem: Pentose and glucuronate interconversions